One subsystem of filtered-Reactions.tbl (DriesClose/Validation-PaRMMoSaHN), a genome-scale metabolic model of an organism or community that the file does not name: 36 reactions and 13 genes.

1. acetyl-CoA:phosphate acetyltransferase, EC 2.3.1.8
   Phosphate + Acetyl-CoA ⇌ CoA + Acetylphosphate  (cytosol)
   Genes: KMAKEL_00480
   KEGG R00230; MetaNetX MNXR103319

2. 2-phospho-D-glycerate hydro-lyase (phosphoenolpyruvate-forming), EC 4.2.1.11
   2-Phospho-D-glycerate ⇌ H2O + Phosphoenolpyruvate  (cytosol)
   Genes: KMAKEL_01770 or KMAKEL_20325
   KEGG R00658; MetaNetX MNXR97932

3. ATP:pyruvate 2-O-phosphotransferase, EC 2.7.1.40
   H+ + ADP + Phosphoenolpyruvate → Pyruvate + ATP  (cytosol)
   Genes: KMAKEL_13510
   KEGG R00200; MetaNetX MNXR103371

4. (S)-Lactate:NAD+ oxidoreductase, EC 1.1.1.27
   NAD + L-Lactate ⇌ Pyruvate + H+ + NADH  (cytosol)
   Genes: KMAKEL_20560
   KEGG R00703; MetaNetX MNXR101040

5. GTP:pyruvate 2-O-phosphotransferase, EC 2.7.1.40
   H+ + Phosphoenolpyruvate + GDP → Pyruvate + GTP  (cytosol)
   Genes: KMAKEL_13510
   KEGG R00430; MetaNetX MNXR100460

6. CTP:pyruvate 2-O-phosphotransferase, EC 2.7.1.40
   H+ + Phosphoenolpyruvate + CDP → Pyruvate + CTP  (cytosol)
   Genes: KMAKEL_13510
   KEGG R00572; MetaNetX MNXR103373

7. UTP:pyruvate 2-O-phosphotransferase, EC 2.7.1.40
   H+ + UDP + Phosphoenolpyruvate → Pyruvate + UTP  (cytosol)
   Genes: KMAKEL_13510
   KEGG R00659; MetaNetX MNXR103372

8. ITP:pyruvate 2-O-phosphotransferase, EC 2.7.1.40
   H+ + Phosphoenolpyruvate + IDP → Pyruvate + ITP  (cytosol)
   Genes: KMAKEL_13510
   KEGG R00724; MetaNetX MNXR103374

9. dATP:pyruvate 2-O-phosphotransferase, EC 2.7.1.40
   H+ + Phosphoenolpyruvate + dADP → Pyruvate + dATP  (cytosol)
   Genes: KMAKEL_13510
   KEGG R01138; MetaNetX MNXR97145

10. dGTP:pyruvate 2-O-phosphotransferase, EC 2.7.1.40
   H+ + Phosphoenolpyruvate + dGDP → Pyruvate + dGTP  (cytosol)
   Genes: KMAKEL_13510
   KEGG R01858; MetaNetX MNXR95613

11. NTP:pyruvate O2-phosphotransferase, EC 2.7.1.40
   H+ + Phosphoenolpyruvate + NDP → Pyruvate + NTP  (cytosol)
   Genes: KMAKEL_13510
   KEGG R02320; MetaNetX MNXR107441

12. Ethanol:NAD+ oxidoreductase, EC 1.1.1.1
   NAD + Ethanol ⇌ H+ + NADH + Acetaldehyde  (cytosol)
   Genes: KMAKEL_11665
   KEGG R00754; MetaNetX MNXR95725

13. D-glucose-6-phosphate aldose-ketose-isomerase, EC 5.3.1.9
   D-glucose-6-phosphate ⇌ D-fructose-6-phosphate  (cytosol)
   Genes: KMAKEL_10555
   KEGG R00771; MetaNetX MNXR106678

14. beta-D-Glucose 6-phosphate ketol-isomerase, EC 5.3.1.9
   beta-D-Glucose 6-phosphate ⇌ D-fructose-6-phosphate  (cytosol)
   Genes: KMAKEL_10555

15. Glycerol:NAD+ oxidoreductase, EC 1.1.1.1
   NAD + Glycerol ⇌ H+ + NADH + D-Glyceraldehyde  (cytosol)
   Genes: KMAKEL_11665
   KEGG R01036; MetaNetX MNXR95709

16. D-Glyceraldehyde-3-phosphate:NAD+ oxidoreductase(phosphorylating), EC 1.2.1.12
   Phosphate + NAD + Glyceraldehyde3-phosphate ⇌ H+ + NADH + 1,3-Bisphospho-D-glycerate  (cytosol)
   Genes: KMAKEL_15705
   KEGG R01061; MetaNetX MNXR100040

17. ATP:3-phospho-D-glycerate 1-phosphotransferase, EC 2.7.2.3
   ATP + 3-Phosphoglycerate ⇌ ADP + 1,3-Bisphospho-D-glycerate  (cytosol)
   Genes: KMAKEL_15710
   KEGG R01512; MetaNetX MNXR102538

18. Retinol:NAD+ oxidoreductase, EC 1.1.1.1
   NAD + Retinol ⇌ H+ + NADH + Retinal  (cytosol)
   Genes: KMAKEL_11665
   KEGG R02124; MetaNetX MNXR103439

19. Propane-1,3-diol:NAD+ 1-oxidoreductase, EC 1.1.1.1
   H+ + NADH + Propanal ⇌ NAD + Optal  (cytosol)
   Genes: KMAKEL_07150 or KMAKEL_11665 or KMAKEL_13690 or KMAKEL_18435 or KMAKEL_18440
   KEGG R02377; MetaNetX MNXR95727

20. Phenylethylalcohol:NAD+ oxidoreductase, EC 1.1.1.1
   NAD + 2-phenylethanol ⇌ H+ + NADH + alpha-Tolualdehyde  (cytosol)
   Genes: KMAKEL_11665
   KEGG R02611; MetaNetX MNXR95722

21. alpha-D-Glucose 6-phosphate ketol-isomerase, EC 5.3.1.9
   D-glucose-6-phosphate ⇌ beta-D-Glucose 6-phosphate  (cytosol)
   Genes: KMAKEL_10555

22. 3-Mercaptolactate:NAD+ oxidoreductase, EC 1.1.1.27
   NAD + 3-Mercaptolactate ⇌ H+ + NADH + Mercaptopyruvate  (cytosol)
   Genes: KMAKEL_20560
   KEGG R03104; MetaNetX MNXR107949

23. 3-Phospho-D-erythronate hydro-lyase, EC 4.2.1.11
   3-Phospho-D-erythronate ⇌ H2O + Phosphoenol-4-deoxy-3-tetrulosonate  (cytosol)
   Genes: KMAKEL_01770 or KMAKEL_20325
   KEGG R04206; MetaNetX MNXR108733

24. 4-Hydroxyphenylethanol:NAD+ oxidoreductase, EC 1.1.1.1
   NAD + Tyrosol ⇌ H+ + NADH + 4-Hydroxyphenylacetaldehyde  (cytosol)
   Genes: KMAKEL_11665
   KEGG R04304; MetaNetX MNXR108795

25. rxn03282, EC 1.1.1.1
   NAD + 5beta-Cholestane-3alpha,7alpha,26-triol ⇌ H+ + NADH + 3alpha,7alpha-Dihydroxy-5beta-cholestan-26-al  (cytosol)
   Genes: KMAKEL_11665
   KEGG R04805; MetaNetX MNXR109129

26. 3,4-Dihydroxyphenylethyleneglycol:NAD+ oxidoreductase, EC 1.1.1.1
   NAD + 3,4-Dihydroxyphenylethyleneglycol ⇌ H+ + NADH + 3,4-Dihydroxymandelaldehyde  (cytosol)
   Genes: KMAKEL_11665
   KEGG R04880; MetaNetX MNXR94833

27. 3-Methylbutanol:NAD(P) oxidoreductase, EC 1.1.1.1
   NAD + Isoamyl alcohol ⇌ H+ + NADH + 3-Methylbutanal  (cytosol)
   Genes: KMAKEL_11665
   MetaNetX MNXR95720

28. 1-hydroxymethylnaphthalene:NAD+ oxidoreductase, EC 1.1.1.1
   NAD + 1-Naphthalenemethanol ⇌ H+ + NADH + 1-Naphthaldehyde  (cytosol)
   Genes: KMAKEL_11665
   KEGG R06917; MetaNetX MNXR110642

29. (2-naphthyl)methanol:NAD+ oxidoreductase, EC 1.1.1.1
   NAD + (2-Naphthyl)methanol ⇌ H+ + NADH + 2-Naphthaldehyde  (cytosol)
   Genes: KMAKEL_11665
   KEGG R06927; MetaNetX MNXR110652

30. Trichloroethanol:NAD+ oxidoreductase, EC 1.1.1.1
   H+ + NADH + Chloral hydrate → H2O + NAD + Trichloroethanol  (cytosol)
   Genes: KMAKEL_11665
   KEGG R07105; MetaNetX MNXR110813

31. alcophosphamide:NAD+ oxidoreductase, EC 1.1.1.1
   H+ + NADH + Aldophosphamide ⇌ NAD + Alcophosphamide  (cytosol)
   Genes: KMAKEL_11665
   KEGG R08281; MetaNetX MNXR111836

32. 2-phenyl-1,3-propanediol monocarbamate:NAD+ oxidoreductase, EC 1.1.1.1
   NAD + 2-Phenyl-1,3-propanediol monocarbamate ⇌ H+ + NADH + 3-Carbamoyl-2-phenylpropionaldehyde  (cytosol)
   Genes: KMAKEL_11665
   KEGG R08306; MetaNetX MNXR111858

33. 4-hydroxy-5-phenyltetrahydro-1,3-oxazin-2-one:NAD+ oxidoreductase, EC 1.1.1.1
   NAD + 4-Hydroxy-5-phenyltetrahydro-1,3-oxazin-2-one ⇌ H+ + NADH + 5-Phenyl-1,3-oxazinane-2,4-dione  (cytosol)
   Genes: KMAKEL_11665
   KEGG R08310; MetaNetX MNXR111862

34. trans-3-Chloro-2-propene-1-ol:NAD+ oxidoreductase, EC 1.1.1.1
   NAD + trans-3-Chloro-2-propene-1-ol ⇌ H+ + NADH + 3-Chloroallyl aldehyde  (cytosol)
   Genes: KMAKEL_11665
   KEGG R05233; MetaNetX MNXR109409

35. cis-3-Chloro-2-propene-1-ol:NAD+ oxidoreductase, EC 1.1.1.1
   NAD + cis-3-Chloro-2-propene-1-ol ⇌ H+ + NADH + cis-3-Chloroallyl aldehyde  (cytosol)
   Genes: KMAKEL_11665
   KEGG R05234; MetaNetX MNXR109410

36. alpha-D-Glucose 6-phosphate ketol-isomerase, EC 5.3.1.9
   6-O-phosphonato-alpha-D-glucopyranose ⇌ 6-O-phosphonato-beta-D-fructofuranose  (cytosol)
   Genes: KMAKEL_10555

Genes: KMAKEL_13510, KMAKEL_00480, KMAKEL_01770, KMAKEL_20325, KMAKEL_20560, KMAKEL_11665, KMAKEL_10555, KMAKEL_15705, KMAKEL_15710, KMAKEL_07150, KMAKEL_13690, KMAKEL_18435, KMAKEL_18440

Subsystem: heterolactic fermentation